One subsystem of blankName (saracardoso/Metabolic_Models), a genome-scale metabolic model of Homo sapiens: 40 reactions and 39 genes.

- H2O + SAH => adenosine + homocysteine in the cytosol. MAR03877 (EC 3.3.1.1), encoded by AHCY or AHCYL2 or AHCYL1. PMID 8093102.
- homocysteine + serine => H2O + L-cystathionine in the cytosol. MAR03879 (EC 4.2.1.22), encoded by CBS. PMID 681363.
- H2O + L-cystathionine => 2-oxobutyrate + cysteine + H+ + NH3 in the cytosol. MAR03881 (EC 4.4.1.1), encoded by CTH. PMID 10212249, 629532. Closed in the default model.
- AKG + cysteine <=> glutamate + mercaptopyruvate in the cytosol. MAR03912 (EC 2.6.1.1, 2.6.1.3), encoded by GOT1 or GOT2. PMID 7426616, 7719646.
- 4-methylthio-2-oxobutanoic acid + glutamate => AKG + methionine in the cytosol. MAR05391 (EC 2.6.1.5), encoded by TAT.
- 3-sulfopyruvate + glutamate <=> AKG + L-cysteate in the cytosol. MAR08066 (EC 2.6.1.1, 2.6.1.3), encoded by GOT1 or GOT2.
- ATP + H2O + methionine => Pi + PPi + SAM in the cytosol. MAR03875 (EC 2.5.1.6), encoded by MAT2B or MAT1A or MAT2A. PMID 7213623.
- H2O + methionine + O2 => 4-methylthio-2-oxobutanoic acid + H+ + H2O2 + NH3 in the cytosol. MAR05390 (EC 1.4.3.2), encoded by IL4I1. Closed in the default model.
- methionine + pyruvate => alanine + 4-Methyl-Thio-Oxo-Butyrate in the cytosol. Methionine Transaminase (EC 3.1.1.3), no gene assigned. PMID 1770796, 3689352, 7848263, 619045. Closed in the default model.
- H+ + 4-Methyl-Thio-Oxo-Butyrate => CO2 + 3-Methyl-Thio-Propionate in the cytosol. Methionine Decarboxylase (EC 3.1.1.3), no gene assigned. PMID 100496, 619045. Closed in the default model.
- H+ + mercaptopyruvate + sulfite => H2S2O3 + pyruvate in the cytosol. MAR03928 (EC 2.8.1.2), encoded by MPST or TST. PMID 1953758, 851908. Closed in the default model.
- cysteine + H2O <=> H+ + H2S + NH4+ + pyruvate in the cytosol. L-Cysteine L-Homocysteine-Lyase (Deaminating) (EC 4.4.1.1), encoded by CTH. PMID 10212249, 629532.
- H+ + H2S + serine => cysteine + H2O in the cytosol. MAR04323 (EC 4.2.1.22), encoded by CBS. PMID 681363. Closed in the default model.
- cystine + H+ + NADPH <=> 2 cysteine + NADP+ in the cytosol. MAR03995 (EC 1.8.1.9), encoded by ATG9B or TXNRD2 or TXNRD3 or TXNRD1. PMID 18042542.
- cysteine + H2O => 2 H+ + H2S + NH3 + pyruvate in the cytosol. MAR04302 (EC 4.4.1.1, 4.4.1.8), encoded by CTH. PMID 10212249, 629532. Closed in the default model.
- 3-mercaptolactate + cysteine + NAD+ => 3-mercaptolactate-cysteine-disulfide + H+ + NADH in the cytosol. MAR08685, no gene assigned. Closed in the default model.
- cysteine + H+ + sulfite => S-Sulfo-L-Cysteine in the cytosol. Formation of Sulfocysteine, no gene assigned. PMID 2621485. Closed in the default model.
- mercaptopyruvate + sulfite => pyruvate + thiosulfate in the cytosol. MAR06515 (EC 2.8.1.2), encoded by MPST or TST.
- hydrogen-cyanide + mercaptopyruvate => H+ + pyruvate + thiocyanate in the cytosol. MAR06518 (EC 2.8.1.2), encoded by MPST or TST.
- 5-methyl-THF + homocysteine => H+ + methionine + THF in the cytosol. MAR03917 (EC 2.1.1.13), encoded by MTR. PMID 7961628, 9013615.
- H2O + homocysteine-thiolactone <=> H+ + homocysteine in the cytosol. MAR03920 (EC 3.1.1.2), encoded by PON1 or PON3 or PON2. PMID 12234471, 11226414.
- 2 GSH + L-Homocystine <=> GSSG + 2 homocysteine in the cytosol. Formation of Homocystine, no gene assigned. PMID 6808450, 24302617.
- H2O + N-acetylmethionine => acetate + methionine in the cytosol. MAR03919 (EC 3.5.1.14), encoded by ABHD14A-ACY1 or ACY1. PMID 9518469. Closed in the default model.
- cystine + H+ + NADH => 2 cysteine + NAD+ in the cytosol. MAR03996 (EC 1.8.1.6), no gene assigned. Closed in the default model.
- PAPS + thioredoxin => 2 H+ + oxidized thioredoxin + PAP + sulfite in the cytosol. MAR05381, encoded by SULT1A3.
- methylthioribose-1p => S-methyl-5-thio-D-ribulose-1-phosphate in the cytosol. MAR05385 (EC 5.3.1.23), encoded by MRI1.
- S-methyl-5-thio-D-ribulose-1-phosphate => 2,3-diketo-5-methylthiopentyl-1-phosphate + H2O in the cytosol. MAR05386 (EC 4.2.1.109), encoded by APIP.
- 2,3-diketo-5-methylthiopentyl-1-phosphate + H2O => 1,2-dihydroxy-5-(methylthio)pent-1-en-3-one + Pi in the cytosol. Acireductone Synthase (EC 3.1.3.77), encoded by ENOPH1. PMID 21749716.
- 1,2-dihydroxy-5-(methylthio)pent-1-en-3-one + O2 => 4-methylthio-2-oxobutanoic acid + formate + 2 H+ in the cytosol. Acireductone Dixoygenase 1 (EC 1.13.11.54), encoded by ADI1. PMID 21749716.
- CoA + H+ + N-acetylmethionine => acetyl-CoA + methionine in the mitochondria. MAR05418 (EC 2.3.1.1), encoded by NAGS. PMID 12594532, 12459178. Closed in the default model.
- CoA + H+ + N-acetyl-L-cysteine <=> acetyl-CoA + cysteine in the mitochondria. MAR05419 (EC 2.3.1.1), encoded by NAGS. PMID 8898873, 7126172.
- 3-mercaptolactate + NAD+ => H+ + mercaptopyruvate + NADH in the cytosol. MAR06519 (EC 1.1.1.27), encoded by LDHB or UEVLD or LDHC or LDHAL6A or LDHAL6B. Closed in the default model.
- hydrogen-cyanide + thiosulfate => H+ + sulfite + thiocyanate in the mitochondria. MAR06520 (EC 2.8.1.1), encoded by MPST or TST. PMID 1953758, 9070219. Closed in the default model.
- H2O + O2 + sulfite => H2O2 + sulfate in the mitochondria. MAR04189 (EC 1.8.3.1), encoded by SUOX. PMID 12763039, 16475804, 17459792. Closed in the default model.
- dehydroalanine + NADPH + PAPS => L-cysteate + NADP+ + PAP in the cytosol. MAR08062, encoded by SULT1A3.
- (S)-3-sulfolactate + NAD+ <=> 3-sulfopyruvate + H+ + NADH in the cytosol. MAR08068 (EC 1.1.1.37), encoded by MDH1 or MDH1B.
- (S)-3-sulfolactate + NAD+ <=> 3-sulfopyruvate + H+ + NADH in the mitochondria. MAR08069 (EC 1.1.1.37), encoded by MDH2.
- 3-sulfopyruvate + glutamate <=> AKG + L-cysteate in the mitochondria. MAR08067 (EC 2.6.1.1, 2.6.1.3), encoded by GOT2.
- cystine + 2 GSH => 2 cysteine + GSSG in the cytosol. MAR08682, no gene assigned. Closed in the default model.
- O2 + 2 hypotaurine => 2 taurine in the extracellular. Hypotaurine Oxidase, Extracellular, no gene assigned. Closed in the default model.

Genes: MAT2B, MAT1A, MAT2A, AHCY, AHCYL2, AHCYL1, CBS, CTH, GOT1, GOT2, MTR, ABHD14A-ACY1, ACY1, PON1, PON3, PON2, MPST, TST, ATG9B, TXNRD2, TXNRD3, TXNRD1, SUOX, SULT1A3, MRI1, APIP, ENOPH1, ADI1, IL4I1, TAT, NAGS, LDHB, UEVLD, LDHC, LDHAL6A, LDHAL6B, MDH1, MDH1B, MDH2

Subsystem: Cysteine and methionine metabolism